Valine, leucine, and isoleucine metabolism in Aeromonas veronii AMC35
Subsystem of AGORA2 Aeromonas veronii AMC35, a genome-scale metabolic model of Aeromonas veronii AMC35, version 2.01. It holds 45 reactions and 55 genes.

- 2-methylbutanoyl-CoA(4-) + dihydrolipoamide <=> S-(2-Methylbutanoyl)-dihydrolipoamide + CoA in the cytosol. (S)-2-methylbutanoyl-CoA:enzyme N6-(dihydrolipoyl)lysine S-(2-methylbutanoyl)transferase (EC 2.3.1.168), encoded by HMPREF1170_RS09255.
- dihydrolipoamide + Isovaleryl-CoA <=> S-(2-Methylbutanoyl)-dihydrolipoamide + CoA in the cytosol. 3-methylbutanoyl-CoA:enzyme N6-(dihydrolipoyl)lysine (EC 2.3.1.168), encoded by HMPREF1170_RS09255.
- 2-Methyl-1-hydroxybutyl-TPP + lipoamide <=> S-(2-Methylbutanoyl)-dihydrolipoamide + Thiamine diphosphate in the cytosol. LPAMMBT2 (EC 1.2.4.4), encoded by (HMPREF1170_RS09245 or HMPREF1170_RS09250) and HMPREF1170_RS09250.
- 3-methyl-2-oxobutanoate + H+ + Thiamine diphosphate => 2-Methyl-1-hydroxypropyl-TPP + CO2 in the cytosol. Branched-chain alpha-keto acid dehydrogenase, E1 component, beta subunit (EC 1.2.4.4), encoded by (HMPREF1170_RS09245 or HMPREF1170_RS09250) and HMPREF1170_RS09250.
- 2-Methyl-1-hydroxypropyl-TPP + lipoamide <=> S-(2-Methylpropanoyl)-dihydrolipoamide + Thiamine diphosphate in the cytosol. LPAMMPT (EC 1.2.4.4), encoded by HMPREF1170_RS09250 and (HMPREF1170_RS09245 or HMPREF1170_RS09250).
- dihydrolipoamide + isobutyryl-CoA(4-) <=> S-(2-Methylpropanoyl)-dihydrolipoamide + CoA in the cytosol. 2-methylpropanoyl-coa[c]:enzyme N6-(dihydrolipoyl)lysine (EC 2.3.1.168), encoded by HMPREF1170_RS09255.
- 3-methyl-2-oxopentanoate + H+ + Thiamine diphosphate => 2-Methyl-1-hydroxybutyl-TPP + CO2 in the cytosol. 3 methyl 2 oxopentanoate decarboxylase (EC 1.2.4.4), encoded by (HMPREF1170_RS09245 or HMPREF1170_RS09250) and HMPREF1170_RS09250.
- 4-methyl-2-oxopentanoate + H+ + Thiamine diphosphate => 3-Methyl-1-hydroxybutyl-TPP + CO2 in the cytosol. 4-methyl-2-oxopentanoate decarboxylase (EC 1.2.4.4), encoded by (HMPREF1170_RS09250 or HMPREF1170_RS09245) and HMPREF1170_RS09250.
- 3-Methyl-1-hydroxybutyl-TPP + lipoamide <=> S-(3-Methylbutanoyl)-dihydrolipoamide + Thiamine diphosphate in the cytosol. LPAMMBT (EC 1.2.4.4), encoded by (HMPREF1170_RS09245 or HMPREF1170_RS09250) and HMPREF1170_RS09250.
- 2-Oxobutanoate + Hydroxy ethyl Thiamin diphosphate <=> (S)-2-Aceto-2-hydroxybutanoate + Thiamine diphosphate in the cytosol. (S)-2-Aceto-2-hydroxybutanoate pyruvate-lyase (carboxylating) (EC 2.2.1.6), encoded by 1073385.3.1123_6.peg or 1073385.3.1124_7.peg or 1073385.3.634_6.peg or 1073385.3.635_7.peg.
- (S)-2-Aceto-2-hydroxybutanoate <=> (R)-3-Hydroxy-3-methyl-2-oxopentanoate in the cytosol. (S)-2-Aceto-2-hydroxybutanoate isomerase (EC 1.1.1.86, 5.4.99.3), encoded by (HMPREF1170_RS02850 or WP_005357378.1) or (WP_005357378.1 or HMPREF1170_RS02850).
- (R)-2,3-Dihydroxy-3-methylpentanoate + NADP+ <=> (R)-3-Hydroxy-3-methyl-2-oxopentanoate + H+ + NADPH in the cytosol. (R)-2,3-Dihydroxy-3-methylpentanoate:NADP+ oxidoreductase (EC 1.1.1.86), encoded by (HMPREF1170_RS02850 or WP_005357378.1) or (WP_005357378.1 or HMPREF1170_RS02850).
- (S)-2-Aceto-2-hydroxybutanoate + H+ + NADPH <=> (R)-2,3-Dihydroxy-3-methylpentanoate + NADP+ in the cytosol. ketol-acid reductoisomerase (2-Acetolactate) (EC 1.1.1.86), encoded by 1073385.3.560.peg.
- (R)-2,3-Dihydroxy-3-methylpentanoate => 3-methyl-2-oxopentanoate + H2O in the cytosol. Dihydroxy-acid dehydratase (2,3-dihydroxy-3-methylpentanoate) (EC 4.2.1.9), encoded by 1073385.3.638.peg.
- 2-Oxoglutarate + L-isoleucine <=> 3-methyl-2-oxopentanoate + L-glutamate in the cytosol. Isoleucine Transaminase (EC 2.6.1.42), encoded by 1073385.3.636_18.peg.
- 2-Oxoglutarate + L-leucine <=> 4-methyl-2-oxopentanoate + L-glutamate in the cytosol. Leucine Transaminase (EC 2.6.1.42, 2.6.1.6, 2.6.1.67), encoded by 1073385.3.636_18.peg.
- 2-Oxoglutarate + L-valine <=> 3-methyl-2-oxobutanoate + L-glutamate in the cytosol. Valine Transaminase (EC 2.6.1.42, 2.6.1.6), encoded by 1073385.3.636_18.peg.
- 3-Carboxy-3-hydroxy-4-methylpentanoate + CoA + H+ <=> 3-methyl-2-oxobutanoate + Acetyl-CoA + H2O in the cytosol. 3-methyl-2-oxobutanoate synthase (EC 2.3.3.13, 4.1.3.12), encoded by 1073385.3.1118.peg.
- Pyruvate + L-valine <=> 3-methyl-2-oxobutanoate + L-alanine in the cytosol. Valine-pyruvate aminotransferase, reversible (EC 2.6.1.66), encoded by 1073385.3.442.peg.
- H+ + Pyruvate + Thiamine diphosphate => CO2 + Hydroxy ethyl Thiamin diphosphate in the cytosol. pyruvatethiamin diphosphate acetaldehydetransferase (EC 2.2.1.6), encoded by ((HMPREF1170_RS05660 or ilvN [WP_005311605.1] or HMPREF1170_RS03230) and (HMPREF1170_RS03225 or HMPREF1170_RS05655)) or HMPREF1170_RS07330 or HMPREF1170_RS00420 or (WP_005358755.1 or WP_005362751.1 or ilvM [WP_005342011.1]).
- (S)-2-Acetolactate + Thiamine diphosphate <=> Hydroxy ethyl Thiamin diphosphate + Pyruvate in the cytosol. 2-Acetolactate pyruvate-lyase (carboxylating) (EC 2.2.1.6), encoded by 1073385.3.1123_6.peg or 1073385.3.1124_7.peg or 1073385.3.634_6.peg or 1073385.3.635_7.peg.
- H+ + 2 Pyruvate => (S)-2-Acetolactate + CO2 in the cytosol. acetolactate synthase (EC 2.2.1.6), encoded by WP_005358755.1 or ilvM [WP_005342011.1] or WP_005362751.1.
- (S)-2-Acetolactate <=> 2-Oxo-3-hydroxyisovalerate in the cytosol. (S)-2-Acetolactate isomerase (EC 5.4.99.3, 1.1.1.86), encoded by 1073385.3.560.peg.
- (R)-2,3-Dihydroxy-3-methylbutanoate + NADP+ <=> 2-Oxo-3-hydroxyisovalerate + H+ + NADPH in the cytosol. ketol-acid reductoisomerase (2,3-dihydroxy-3-methylbutanoate) (EC 1.1.1.86), encoded by 1073385.3.560.peg.
- (R)-2,3-Dihydroxy-3-methylbutanoate + NADP+ <=> (S)-2-Acetolactate + H+ + NADPH in the cytosol. ketol-acid reductoisomerase (2,3-dihydroxy-3-methylbutanoate) (EC 1.1.1.86), encoded by 1073385.3.560.peg.
- S-Acetyldihydrolipoamide + Thiamine diphosphate => Hydroxy ethyl Thiamin diphosphate + lipoamide in the cytosol. Lipoamide synthase (EC 1.2.4.1), encoded by HMPREF1170_RS00420.
- 2-methylbutanoyl-CoA(4-) + FAD <=> 2-methylcrotonoyl-CoA(4-) + FADH2 in the cytosol. (S)-2-methylbutanoyl-coa[c]:acceptor 2,3-oxidoreductase (EC 1.3.8.1, 1.3.8.7, 1.3.99.12), encoded by HMPREF1170_RS11455.
- 2 2-methylbutanoyl-CoA(4-) + O2 => 2 2-methylcrotonoyl-CoA(4-) + 2 H2O in the cytosol. (S)-2-methylbutanoyl-CoA:oxygen 2,3-oxidoreductase (EC 1.3.8.1), encoded by HMPREF1170_RS16355 or HMPREF1170_RS16555.
- FAD + Isovaleryl-CoA <=> 3-methylbut-2-enoyl-CoA(4-) + FADH2 in the cytosol. 3-Methylbutanoyl-CoA:(acceptor) 2,3-oxidoreductase (EC 1.3.8.4), encoded by WP_005360112.1 or HMPREF1170_RS11450.
- 3-methylbut-2-enoyl-CoA(4-) + ATP + Bicarbonate <=> trans-3-methylglutaconyl-CoA(5-) + ADP + H+ + phosphate in the cytosol. Methylcrotonyl-CoA carboxylase (EC 6.4.1.4), encoded by HMPREF1170_RS11435 or (HMPREF1170_RS11445 and unknown gene).
- Hydroxymethylglutaryl-CoA <=> trans-3-methylglutaconyl-CoA(5-) + H2O in the cytosol. (S)-3-Hydroxy-3-methylglutaryl-CoA hydro-lyase (EC 4.2.1.18), encoded by HMPREF1170_RS11440 or HMPREF1170_RS11440.
- L-2-aminoadipate(1-) + 3 ATP + L-cysteine + H2O + L-valine <=> 3 AMP + delta(L-2-Aminoadipyl)-L-cysteinyl-D-valine + 3 H+ + 3 Diphosphate in the cytosol. L-2-aminohexanedioate:L-cysteine:L-valine ligase (AMP-forming, valine-inverting), encoded by WP_005358722.1.
- L-leucine <=> (3R)-beta-Leucine in the cytosol. (2S)-alpha-Leucine 2,3-aminomutase, encoded by WP_005363137.1 or WP_005359471.1 or HMPREF1170_RS20115.
- (R)-2,3-Dihydroxy-3-methylbutanoate => 3-methyl-2-oxobutanoate + H2O in the cytosol. dihydroxy-acid dehydratase (2,3-dihydroxy-3-methylbutanoate) (EC 4.2.1.9), encoded by 1073385.3.638.peg.
- 3-hydroxy-2-methylpropanoate + NAD+ => 2-methyl-3-oxopropanoate + H+ + NADH in the cytosol. 3 hydroxyisobutyrate dehydrogenase (EC 1.1.1.31), encoded by (HMPREF1170_RS11470 or WP_005360118.1) or (HMPREF1170_RS02770 or HMPREF1170_RS12120) or (HMPREF1170_RS11470 or WP_005360118.1).
- 2-methyl-3-oxopropanoate + CoA + NAD+ => CO2 + NADH + Propanoyl-CoA in the cytosol. methylmalonate-semialdehyde dehydrogenase (EC 1.2.1.27), encoded by HMPREF1170_RS03285.
- FAD + isobutyryl-CoA(4-) <=> 2-Methylprop-2-enoyl-CoA + FADH2 in the cytosol. 2-Methylpropanoyl-coa[c]:(acceptor) 2,3-oxidoreductase (EC 1.3.8.1, 1.3.8.7, 1.3.99.12), encoded by HMPREF1170_RS11455.
- D-erythro-3-Methylmalate + NAD+ => 2-Oxobutanoate + CO2 + NADH in the cytosol. (2R,3S)-3-methylmalate:NAD+ oxidoreductase, encoded by 1073385.3.1116.peg.
- 3-Carboxy-2-hydroxy-4-methylpentanoate + NAD+ <=> 3-Carboxy-4-methyl-2-oxopentanoate + H+ + NADH in the cytosol. 3-isopropylmalate dehydrogenase (EC 1.1.1.85), encoded by 1073385.3.1116.peg.
- 3-Carboxy-4-methyl-2-oxopentanoate + H+ => 4-methyl-2-oxopentanoate + CO2 in the cytosol. 2-Oxo-4-methyl-3-carboxypentanoate decarboxylation (EC 1.1.1.85), no gene assigned.
- 3-Carboxy-2-hydroxy-4-methylpentanoate <=> 2-Isopropylmaleate + H2O in the cytosol. 3-isopropylmalate dehydratase (EC 4.2.1.33), encoded by 1073385.3.1114_16.peg or 1073385.3.1115_15.peg.
- 2-Isopropylmaleate + H2O <=> 3-Carboxy-3-hydroxy-4-methylpentanoate in the cytosol. 2-isopropylmalate hydratase (EC 4.2.1.33), encoded by 1073385.3.1114_16.peg or 1073385.3.1115_15.peg.
- 2-methylacetoacetyl-CoA(4-) + CoA => Acetyl-CoA + Propanoyl-CoA in the cytosol. 2-Methylacetyl-CoA thiolase (EC 2.3.1.16), encoded by HMPREF1170_RS02765 or HMPREF1170_RS12055 or WP_005360359.1 or HMPREF1170_RS12115 or WP_005342451.1.
- L-erythro-3-Methylmalyl-CoA <=> H2O + H+ + Mesaconyl-CoA in the cytosol. (2R,3S)-2-methylmalyl-CoA hydro-lyase (2-methylfumaryl-CoA-forming), encoded by HMPREF1170_RS19665 or WP_005336930.1 or HMPREF1170_RS12120 or WP_005360082.1 or HMPREF1170_RS02770 or HMPREF1170_RS11340 or WP_005363018.1 or HMPREF1170_RS11460.
- CoA + 3-oxopropanoate + NAD+ => Acetyl-CoA + CO2 + NADH in the cytosol. methylmalonate-semialdehyde dehydrogenase (malonic semialdehyde) (EC 1.2.1.27), encoded by HMPREF1170_RS03285.

Genes: HMPREF1170_RS02850, WP_005357378.1, HMPREF1170_RS09255, HMPREF1170_RS11455, HMPREF1170_RS09245, HMPREF1170_RS09250, 1073385.3.1118.peg, 1073385.3.1123_6.peg, 1073385.3.1124_7.peg, 1073385.3.634_6.peg, 1073385.3.635_7.peg, WP_005358755.1, ilvM, WP_005362751.1, HMPREF1170_RS05660, ilvN, HMPREF1170_RS03230, HMPREF1170_RS03225, HMPREF1170_RS05655, HMPREF1170_RS07330, HMPREF1170_RS00420, HMPREF1170_RS16355, HMPREF1170_RS16555, WP_005360112.1, HMPREF1170_RS11450, WP_005358722.1, 1073385.3.560.peg, WP_005363137.1, WP_005359471.1, HMPREF1170_RS20115, 1073385.3.638.peg, HMPREF1170_RS11470, WP_005360118.1, HMPREF1170_RS02770, HMPREF1170_RS12120, 1073385.3.636_18.peg, 1073385.3.1116.peg, 1073385.3.1114_16.peg, 1073385.3.1115_15.peg, HMPREF1170_RS02765, HMPREF1170_RS12055, WP_005360359.1, HMPREF1170_RS12115, WP_005342451.1, HMPREF1170_RS11435, HMPREF1170_RS11445, HMPREF1170_RS11440, HMPREF1170_RS19665, WP_005336930.1, WP_005360082.1, HMPREF1170_RS11340, WP_005363018.1, HMPREF1170_RS11460, HMPREF1170_RS03285, 1073385.3.442.peg